Pathway: Folate biosynthesis - Paenarthrobacter sp. NyZ202
KEGG pathway pany00790
Organism: Paenarthrobacter sp. NyZ202 (Prokaryotes > Bacteria > Actinomycetota > Paenarthrobacter)
The steps and any description are KEGG's general ones. This genome's genes are matched to them by orthology.
Only part of this genome's gene assignments is listed here.
Class: Metabolism > Metabolism of cofactors and vitamins

[Tetrahydrofolate biosynthesis, GTP => THF (module M00126, partly present)]
1) GTP => Formamidopyrimidine nucleoside triphosphate. GTP + H2O <=> Formamidopyrimidine nucleoside triphosphate (R00428, EC 3.5.4.16). Catalysed by GTP cyclohydrolase IA: folE (ACPFL9_00680).
2) Formamidopyrimidine nucleoside triphosphate => 2,5-Diaminopyrimidine nucleoside triphosphate. Formamidopyrimidine nucleoside triphosphate + H2O <=> 2,5-Diaminopyrimidine nucleoside triphosphate + Formate (R05046, EC 3.5.4.16). Catalysed by GTP cyclohydrolase IA: folE.
3) 2,5-Diaminopyrimidine nucleoside triphosphate <=> 2,5-Diamino-6-(5'-triphosphoryl-3',4'-trihydroxy-2'-oxopentyl)-amino-4-oxopyrimidine (R05048, EC 3.5.4.16). Catalysed by GTP cyclohydrolase IA: folE.
4) 2,5-Diamino-6-(5'-triphosphoryl-3',4'-trihydroxy-2'-oxopentyl)-amino-4-oxopyrimidine => 7,8-Dihydroneopterin 3'-triphosphate. 7,8-Dihydroneopterin 3'-triphosphate + H2O <=> 2,5-Diamino-6-(5'-triphosphoryl-3',4'-trihydroxy-2'-oxopentyl)-amino-4-oxopyrimidine (R04639, EC 3.5.4.16). Catalysed by GTP cyclohydrolase IA: folE.
5) 7,8-Dihydroneopterin 3'-triphosphate => Dihydroneopterin phosphate. Reaction R04638.
6) Dihydroneopterin phosphate => 7,8-Dihydroneopterin. Reaction R04621.
Alternative to steps 5-6: 7,8-Dihydroneopterin 3'-triphosphate => 7,8-Dihydroneopterin. 7,8-Dihydroneopterin 3'-triphosphate + 3 H2O <=> 7,8-Dihydroneopterin + 3 Orthophosphate (R04620, EC 3.1.3.1). Catalysed by alkaline phosphatase D: ACPFL9_18090.
7) 7,8-Dihydroneopterin => 6-(Hydroxymethyl)-7,8-dihydropterin. 7,8-Dihydroneopterin <=> Glycolaldehyde + 6-(Hydroxymethyl)-7,8-dihydropterin (R03504, EC 4.1.2.25). Catalysed by 7,8-dihydroneopterin aldolase/epimerase/oxygenase: folB (ACPFL9_00690).
8) 6-(Hydroxymethyl)-7,8-dihydropterin => 6-Hydroxymethyl-7,8-dihydropterin diphosphate. ATP + 6-(Hydroxymethyl)-7,8-dihydropterin <=> AMP + 6-Hydroxymethyl-7,8-dihydropterin diphosphate (R03503, EC 2.7.6.3). Catalysed by 2-amino-4-hydroxy-6-hydroxymethyldihydropteridine diphosphokinase: folK (ACPFL9_00695).
9) From the product of step 7: 6-(Hydroxymethyl)-7,8-dihydropterin => Dihydropteroate. 6-(Hydroxymethyl)-7,8-dihydropterin + 4-Aminobenzoate <=> Dihydropteroate + H2O (R03066, EC 2.5.1.15). Catalysed by dihydropteroate synthase: folP (ACPFL9_00685).
10) From the product of step 8: 6-Hydroxymethyl-7,8-dihydropterin diphosphate => Dihydropteroate. 6-Hydroxymethyl-7,8-dihydropterin diphosphate + 4-Aminobenzoate <=> Diphosphate + Dihydropteroate (R03067, EC 2.5.1.15). Catalysed by dihydropteroate synthase: folP.
11) Dihydropteroate => Dihydrofolate. Reaction R02237.
12) Dihydrofolate <=> Tetrahydrofolate. Reaction R00936 or R00939.

[Further reactions]
GTP => 2,5-Diamino-6-(5-phospho-D-ribosylamino)pyrimidin-4(3H)-one. GTP + 4 H2O <=> Formate + 2,5-Diamino-6-(5-phospho-D-ribosylamino)pyrimidin-4(3H)-one + 2 Orthophosphate (R00425, EC 3.5.4.25). Catalysed by GTP cyclohydrolase II: ribA (ACPFL9_09010); 3,4-dihydroxy 2-butanone 4-phosphate synthase / GTP cyclohydrolase II: ribB (ACPFL9_09005).
GTP => (8S)-3',8-Cyclo-7,8-dihydroguanosine 5'-triphosphate. GTP + S-Adenosyl-L-methionine + Reduced acceptor <=> (8S)-3',8-Cyclo-7,8-dihydroguanosine 5'-triphosphate + 5'-Deoxyadenosine + L-Methionine + Acceptor (R09394, EC 4.1.99.22). Catalysed by GTP 3',8-cyclase: moaA (ACPFL9_07765).
(8S)-3',8-Cyclo-7,8-dihydroguanosine 5'-triphosphate => Precursor Z. (8S)-3',8-Cyclo-7,8-dihydroguanosine 5'-triphosphate + H2O <=> Precursor Z + Diphosphate (R11372, EC 4.6.1.17). Catalysed by cyclic pyranopterin monophosphate synthase: moaC (ACPFL9_07790).
7,8-Dihydroneopterin => 7,8-Dihydroxanthopterin. 7,8-Dihydroneopterin + Oxygen <=> 7,8-Dihydroxanthopterin + Formate + Glycolaldehyde (R11037, EC 1.13.11.81). Catalysed by 7,8-dihydroneopterin aldolase/epimerase/oxygenase: folB.
7,8-Dihydroneopterin <=> 7,8-Dihydromonapterin (R11073, EC 5.1.99.8). Catalysed by 7,8-dihydroneopterin aldolase/epimerase/oxygenase: folB.
